One subsystem of AGORA 1.03 Bacteroides fragilis NCTC 9343, a genome-scale metabolic model of Bacteroides fragilis NCTC 9343: 5 reactions and 3 genes.

reaction | equation | compartment | EC | gene rule | PMID
AMP,sulfite:(FAD) oxidoreductase | AMP + Flavin adenine dinucleotide oxidized + 2 proton + Sulfite ⇌ 5-adenylyl sulfate(2-) + Flavin adenine dinucleotide reduced | cytosol | - | - | -
sulfite reductase (NADPH2) | 5 proton + 3 Nicotinamide adenine dinucleotide phosphate - reduced + Sulfite → 3 Water + Hydrogen sulfide + 3 Nicotinamide adenine dinucleotide phosphate | cytosol | - | - | -
Hydrogen sulfide oxidation | Hydrogen sulfide + 2 O2 → 2 proton + sulfate | cytosol | - | - | -
Sulfate adenyltransferase | ATP + GTP + Water + sulfate → 5-adenylyl sulfate(2-) + GDP + hydrogenphosphate + Diphosphate | cytosol | 2.7.7.4 | 6666666.58860.peg.1669 and 6666666.58860.peg.1670 | -
Thioredoxin reductase (EC 1.8.1.9) | proton + Nicotinamide adenine dinucleotide phosphate - reduced + Oxidized thioredoxin ⇌ Nicotinamide adenine dinucleotide phosphate + Reduced thioredoxin | cytosol | - | 6666666.58860.peg.965 | -

Genes: 6666666.58860.peg.1669, 6666666.58860.peg.1670, 6666666.58860.peg.965

Subsystem: Sulfur metabolism